A KEGG organism pathway
Organism: Lolium perenne (perennial ryegrass) (Eukaryotes > Plants > Monocots > Grass family) (part 7 of 14)
The steps and any description are KEGG's general ones. This genome's genes are matched to them by orthology.

[Reaction sequence 99 (genes listed for only part of it)]
3) 5-Aminolevulinate <=> Porphobilinogen. Reaction R00036 (127308430, 127312576), as in step 4 of reaction sequence 19.
4) Porphobilinogen <=> Hydroxymethylbilane. Reaction R00084 (127307950), as in step 5 of reaction sequence 19.
5) Hydroxymethylbilane <=> Uroporphyrinogen III. Reaction R03165 (127297015), as in step 6 of reaction sequence 19.
6) Uroporphyrinogen III <=> Precorrin 2. 2 S-Adenosyl-L-methionine + Uroporphyrinogen III <=> 2 S-Adenosyl-L-homocysteine + Precorrin 2 (R03194, EC 2.1.1.107). Catalysed by uroporphyrin-III C-methyltransferase: 127343041.
7) Precorrin 2 <=> Sirohydrochlorin. Reaction R03947. No gene is listed for this step.
8) Sirohydrochlorin <=> Siroheme. Siroheme + 2 H+ <=> Fe2+ + Sirohydrochlorin (R02864, EC 4.99.1.4). Catalysed by sirohydrochlorin ferrochelatase: 127307554, 127313441.

[Reaction sequence 100 (genes listed for only part of it)]
1) AMP <=> IMP. AMP + H2O <=> IMP + Ammonia (R00181, EC 3.5.4.6). Catalysed by AMP deaminase: 127311562, 127331359.
2) IMP <=> Inosine. IMP + H2O <=> Inosine + Orthophosphate (R01126, EC 3.1.3.5). Catalysed by 5'/3'-nucleotidase: 127322050, 127343559.
3) From the substrate of step 1: AMP <=> Adenosine. AMP + H2O <=> Adenosine + Orthophosphate (R00183, EC 3.1.3.5). Catalysed by 5'/3'-nucleotidase: 127322050, 127343559.
4) Adenosine <=> Inosine. Reaction R01560. No gene is listed for this step.
5) Inosine <=> Hypoxanthine. Reaction R01863. No gene is listed for this step.
6) Hypoxanthine <=> Xanthine. Hypoxanthine + NAD+ + H2O <=> Xanthine + NADH + H+ (R01768, EC 1.17.1.4). Catalysed by xanthine dehydrogenase/oxidase: 127326103. Alternatively: Hypoxanthine + Oxygen + H2O <=> Xanthine + Hydrogen peroxide (R01769, EC 1.17.3.2). Catalysed by xanthine dehydrogenase/oxidase: 127326103.
7) Xanthine <=> Urate. Xanthine + NAD+ + H2O <=> Urate + NADH + H+ (R02103, EC 1.17.1.4). Catalysed by xanthine dehydrogenase/oxidase: 127326103. Alternatively: Xanthine + H2O + Oxygen <=> Urate + Hydrogen peroxide (R02107, EC 1.17.3.2). Catalysed by xanthine dehydrogenase/oxidase: 127326103.

[Reaction sequence 101 (genes listed for only part of it)]
1) 4-Hydroxybenzoate + all-trans-Polyprenyl diphosphate <=> 4-Hydroxy-3-polyprenylbenzoate. all-trans-Polyprenyl diphosphate + 4-Hydroxybenzoate <=> 4-Hydroxy-3-polyprenylbenzoate + Diphosphate (R05000, EC 2.5.1.39). Catalysed by 4-hydroxybenzoate polyprenyltransferase: 127313956, 127313958, 127313965, 127313966, 127319155, 127327934, 127340764, 139829929.
2) 4-Hydroxy-3-polyprenylbenzoate <=> 3,4-Dihydroxy-5-polyprenylbenzoate. 4-Hydroxy-3-polyprenylbenzoate + 2 Reduced [2Fe-2S] ferredoxin + Oxygen + 2 H+ <=> 3,4-Dihydroxy-5-polyprenylbenzoate + 2 Oxidized [2Fe-2S] ferredoxin + H2O (R08770, EC 1.14.15.45). Catalysed by 4-hydroxy-3-polyprenylbenzoate 5-hydroxylase / 2-methoxy-6-polyprenylphenol 4-hydroxylase: 127291880.
3) 3,4-Dihydroxy-5-polyprenylbenzoate <=> 3-Methoxy-4-hydroxy-5-polyprenylbenzoate. 3,4-Dihydroxy-5-polyprenylbenzoate + S-Adenosyl-L-methionine <=> 3-Methoxy-4-hydroxy-5-polyprenylbenzoate + S-Adenosyl-L-homocysteine (R08771, EC 2.1.1.114). Catalysed by polyprenyldihydroxybenzoate methyltransferase / 3-demethylubiquinol 3-O-methyltransferase: 127311244, 127311806.
4) 3-Methoxy-4-hydroxy-5-polyprenylbenzoate <=> 2-Polyprenyl-6-methoxyphenol. 3-Methoxy-4-hydroxy-5-polyprenylbenzoate <=> 2-Polyprenyl-6-methoxyphenol + CO2 (R08772, EC 4.1.1.130). Catalysed by 4-hydroxy-3-methoxy-5-polyprenylbenzoate decarboxylase: 127337194.
5) 2-Polyprenyl-6-methoxyphenol <=> 2-Methoxy-6-all-trans-polyprenyl-1,4-benzoquinol. 2-Polyprenyl-6-methoxyphenol + 2 Reduced [2Fe-2S] ferredoxin + Oxygen + 2 H+ <=> 2-Methoxy-6-all-trans-polyprenyl-1,4-benzoquinol + 2 Oxidized [2Fe-2S] ferredoxin + H2O (R13426, EC 1.14.15.46). Catalysed by 4-hydroxy-3-polyprenylbenzoate 5-hydroxylase / 2-methoxy-6-polyprenylphenol 4-hydroxylase: 127291880.
6) 2-Methoxy-6-all-trans-polyprenyl-1,4-benzoquinol <=> 5-Methoxy-2-methyl-3-(all-trans-polyprenyl)benzene-1,4-diol. S-Adenosyl-L-methionine + 2-Methoxy-6-all-trans-polyprenyl-1,4-benzoquinol <=> S-Adenosyl-L-homocysteine + 5-Methoxy-2-methyl-3-(all-trans-polyprenyl)benzene-1,4-diol (R09737, EC 2.1.1.201). Catalysed by 2-methoxy-6-polyprenyl-1,4-benzoquinol methylase: 127346129.
7) 5-Methoxy-2-methyl-3-(all-trans-polyprenyl)benzene-1,4-diol => 2-Polyprenyl-3-methyl-6-methoxy-1,4-benzoquinone. Reaction R13456. No gene is listed for this step.
8) 2-Polyprenyl-3-methyl-6-methoxy-1,4-benzoquinone <=> 2-Polyprenyl-3-methyl-5-hydroxy-6-methoxy-1,4-benzoquinone. Reaction R13408. No gene is listed for this step.
9) 2-Polyprenyl-3-methyl-5-hydroxy-6-methoxy-1,4-benzoquinone <=> Ubiquinone. 2-Polyprenyl-3-methyl-5-hydroxy-6-methoxy-1,4-benzoquinone + S-Adenosyl-L-methionine <=> Ubiquinone + S-Adenosyl-L-homocysteine (R08781, EC 2.1.1.64). Catalysed by polyprenyldihydroxybenzoate methyltransferase / 3-demethylubiquinol 3-O-methyltransferase: 127311244, 127311806.

[Reaction sequence 102 (genes listed for only part of it)]
1) Campesterol <=> 22alpha-Hydroxy-campesterol. Campesterol + Oxygen + [Reduced NADPH---hemoprotein reductase] <=> 22alpha-Hydroxy-campesterol + [Oxidized NADPH---hemoprotein reductase] + H2O (R07445, EC 1.14.14.178). Catalysed by steroid 22S-hydroxylase: 127296297; steroid 22S-hydroxylase: 127335210.
2) 22alpha-Hydroxy-campesterol <=> (22S)-22-Hydroxycampest-4-en-3-one. 22alpha-Hydroxy-campesterol + [Reduced NADPH---hemoprotein reductase] + Oxygen <=> (22S)-22-Hydroxycampest-4-en-3-one + [Oxidized NADPH---hemoprotein reductase] + 2 H2O (R07446, EC 1.14.19.79). Catalysed by 3beta,22alpha-dihydroxysteroid 3-dehydrogenase: 127302648.
3) (22S)-22-Hydroxycampest-4-en-3-one <=> 22alpha-Hydroxy-5alpha-campestan-3-one. (22S)-22-Hydroxycampest-4-en-3-one + NADPH + H+ <=> 22alpha-Hydroxy-5alpha-campestan-3-one + NADP+ (R07447, EC 1.3.1.22). Catalysed by steroid 5-alpha-reductase: 127344432, 127344763.
4) 22alpha-Hydroxy-5alpha-campestan-3-one <=> 3-Dehydro-6-deoxoteasterone. Reaction R07791. No gene is listed for this step.
5) 3-Dehydro-6-deoxoteasterone <=> 6-Deoxotyphasterol. Reaction R07473. No gene is listed for this step.
6) 6-Deoxotyphasterol <=> 6-Deoxocastasterone. 6-Deoxotyphasterol + NADPH + H+ + Oxygen <=> 6-Deoxocastasterone + NADP+ + H2O (R07474, EC 1.14.-.-). Catalysed by typhasterol/6-deoxotyphasterol 2alpha-hydroxylase: 127298544, 127301408, 127301410, 127301411, 127306256, 127311275, 127317744, 127342927.
7) 6-Deoxocastasterone <=> 6alpha-Hydroxycastasterone. 6-Deoxocastasterone + Oxygen + [Reduced NADPH---hemoprotein reductase] <=> 6alpha-Hydroxycastasterone + H2O + [Oxidized NADPH---hemoprotein reductase] (R07450, EC 1.14.14.179). Catalysed by brassinosteroid 6-oxygenase: 127333421.
8) 6alpha-Hydroxycastasterone <=> Castasterone. 6alpha-Hydroxycastasterone + Oxygen + [Reduced NADPH---hemoprotein reductase] <=> Castasterone + 2 H2O + [Oxidized NADPH---hemoprotein reductase] (R07451, EC 1.14.14.179). Catalysed by brassinosteroid 6-oxygenase: 127333421.

[Reaction sequence 103]
1) Propanoyl-CoA <=> Propenoyl-CoA. Propanoyl-CoA + Oxygen <=> Propenoyl-CoA + Hydrogen peroxide (R12356, EC 1.3.3.6). Catalysed by acyl-CoA oxidase: 127292701, 127292707, 127295278, 127311716, 127313681, 127313684.
2) Propenoyl-CoA <=> 3-Hydroxypropionyl-CoA. 3-Hydroxypropionyl-CoA <=> Propenoyl-CoA + H2O (R03045, EC 4.2.1.17). Catalysed by enoyl-CoA hydratase: 127295574, 127295577.
3) 3-Hydroxypropionyl-CoA <=> 3-Hydroxypropanoate. 3-Hydroxypropanoate + CoA <=> 3-Hydroxypropionyl-CoA + H2O (R03158, EC 3.1.2.4). Catalysed by 3-hydroxyisobutyryl-CoA hydrolase: 127308642, 127310840, 127313404, 127319715, 127343884.
4) 3-Hydroxypropanoate <=> 3-Oxopropanoate. 3-Hydroxypropanoate + NAD+ <=> 3-Oxopropanoate + NADH + H+ (R01608, EC 1.1.1.59). Catalysed by 3-hydroxyisobutyrate/3-hydroxypropionate dehydrogenase: 127312138.
5) 3-Oxopropanoate <=> Acetyl-CoA. 3-Oxopropanoate + CoA + NAD+ <=> Acetyl-CoA + CO2 + NADH + H+ (R00705, EC 1.2.1.18, 1.2.1.27). Catalysed by malonate-semialdehyde dehydrogenase (acetylating) / methylmalonate-semialdehyde dehydrogenase: 127322061. Alternatively: 3-Oxopropanoate + CoA + NADP+ <=> Acetyl-CoA + CO2 + NADPH + H+ (R00706, EC 1.2.1.18). Catalysed by malonate-semialdehyde dehydrogenase (acetylating) / methylmalonate-semialdehyde dehydrogenase: 127322061.

[Reaction sequence 104 (genes listed for only part of it)]
1) Xanthine <=> Urate. Reaction R02103 (127326103), as in step 7 of reaction sequence 100. Alternatively: Reaction R02107 (127326103), as in step 7 of reaction sequence 100.
2) Urate <=> 5-Hydroxyisourate. Urate + Oxygen + H2O <=> 5-Hydroxyisourate + Hydrogen peroxide (R02106, EC 1.7.3.3). Catalysed by urate oxidase: 127344314.
3) 5-Hydroxyisourate <=> 5-Hydroxy-2-oxo-4-ureido-2,5-dihydro-1H-imidazole-5-carboxylate. 5-Hydroxyisourate + H2O <=> 5-Hydroxy-2-oxo-4-ureido-2,5-dihydro-1H-imidazole-5-carboxylate (R06601, EC 3.5.2.17). Catalysed by 5-hydroxyisourate hydrolase / 2-oxo-4-hydroxy-4-carboxy-5-ureidoimidazoline decarboxylase: 127332362.
4) 5-Hydroxy-2-oxo-4-ureido-2,5-dihydro-1H-imidazole-5-carboxylate <=> (S)-Allantoin. 5-Hydroxy-2-oxo-4-ureido-2,5-dihydro-1H-imidazole-5-carboxylate <=> (S)-Allantoin + CO2 (R06604, EC 4.1.1.97). Catalysed by 5-hydroxyisourate hydrolase / 2-oxo-4-hydroxy-4-carboxy-5-ureidoimidazoline decarboxylase: 127332362.
5) (S)-Allantoin <=> Allantoate. Reaction R02425. No gene is listed for this step.
6) Allantoate <=> Urea. Reaction R02422. No gene is listed for this step.

[Reaction sequence 105 (genes listed for only part of it)]
1) Ammonia <=> L-Glutamine. ATP + L-Glutamate + Ammonia <=> ADP + Orthophosphate + L-Glutamine (R00253, EC 6.3.1.2). Catalysed by glutamine synthetase: 127293176, 127296440, 127296441, 127306219, 127336811.
2) L-Glutamine <=> Carbamoyl phosphate. 2 ATP + L-Glutamine + HCO3- + H2O <=> 2 ADP + Orthophosphate + L-Glutamate + Carbamoyl phosphate (R00575, EC 6.3.5.5). Catalysed by carbamoyl-phosphate synthase large subunit: 127342687; carbamoyl-phosphate synthase small subunit: 127300202.
3) Carbamoyl phosphate <=> L-Citrulline. Reaction R01398 (127306507), as in step 1 of reaction sequence 81.
4) L-Citrulline <=> N-(L-Arginino)succinate. Reaction R01954 (127315584), as in step 2 of reaction sequence 81.
5) N-(L-Arginino)succinate <=> L-Arginine. Reaction R01086 (127295642, 127302424), as in step 3 of reaction sequence 81.
6) L-Arginine <=> CO2 + Ammonia. Reaction R13308. No gene is listed for this step.

[Reaction sequence 106 (genes listed for only part of it)]
1) D-Glucose 1-phosphate <=> UDP-glucose. Reaction R00289 (127308797, 127325905, 127312522, 127324064, 127319946), as in step 1 of reaction sequence 50.
2) UDP-glucose <=> UDP-glucuronate. Reaction R00286 (127292769, 127293147, 127293869, 127294292), as in step 1 of reaction sequence 82.
3) UDP-glucuronate <=> beta-D-Glucuronoside. Reaction R01383. No gene is listed for this step.
4) beta-D-Glucuronoside <=> D-Glucuronate. Reaction R01478. No gene is listed for this step.
5) D-Glucuronate <=> L-Gulonate. L-Gulonate + NADP+ <=> D-Glucuronate + NADPH + H+ (R01481, EC 1.1.1.2). Catalysed by alcohol dehydrogenase (NADP+): 127294820, 127319396, 127322075, 127322083, 127322087, 127322111, 127322117, 127322148, 127344459, 127344460, 127344461.
6) L-Gulonate <=> L-Gulono-1,4-lactone. Reaction R02933. No gene is listed for this step.
7) L-Gulono-1,4-lactone => Ascorbate. L-Gulono-1,4-lactone + Oxygen <=> L-xylo-Hexulonolactone + Hydrogen peroxide (R03184, EC 1.1.3.8). Catalysed by L-gulonolactone oxidase: 127300857, 127301158, 127301160, 127314284, 127314292, 127315916, 127326120, 127331152. Then: Ascorbate <=> L-xylo-Hexulonolactone (R00647). Non-enzymatic. Alternatively: L-Gulono-1,4-lactone + Oxygen <=> Ascorbate + Hydrogen peroxide (R10053, EC 1.1.3.8). Catalysed by L-gulonolactone oxidase: 127300857, 127301158, 127301160, 127314284, 127314292, 127315916, 127326120, 127331152.

[Reaction sequence 107 (genes listed for only part of it)]
1) L-Valine <=> 3-Methyl-2-oxobutanoic acid. Reaction R01214 (127296318, 127299051, 127308473, 127321801, 127335970), as in step 5 of reaction sequence 12.
2) 3-Methyl-2-oxobutanoic acid <=> 2-Dehydropantoate. 5,10-Methylenetetrahydrofolate + 3-Methyl-2-oxobutanoic acid + H2O <=> Tetrahydrofolate + 2-Dehydropantoate (R01226, EC 2.1.2.11). Catalysed by 3-methyl-2-oxobutanoate hydroxymethyltransferase: 127341963.
3) 2-Dehydropantoate <=> (R)-Pantoate. Reaction R02472. No gene is listed for this step.
4) New starting compound: L-Aspartate <=> beta-Alanine. L-Aspartate <=> beta-Alanine + CO2 (R00489, EC 4.1.1.15). Catalysed by glutamate decarboxylase: 127293122, 127296263, 127318415, 127330464.
5) (R)-Pantoate + beta-Alanine <=> Pantothenate. ATP + (R)-Pantoate + beta-Alanine <=> AMP + Diphosphate + Pantothenate (R02473, EC 6.3.2.1). Catalysed by pantoate--beta-alanine ligase: 127295603, 127323541.

[Reaction sequence 108 (genes listed for only part of it)]
1) (6Z,9Z,12Z,15Z,18Z,21Z)-Tetracosahexaenoyl-CoA => (2E,6Z,9Z,12Z,15Z,18Z,21Z)-Tetracosaheptaenoyl-CoA. (6Z,9Z,12Z,15Z,18Z,21Z)-Tetracosahexaenoyl-CoA + Oxygen <=> (2E,6Z,9Z,12Z,15Z,18Z,21Z)-Tetracosaheptaenoyl-CoA + Hydrogen peroxide (R07934, EC 1.3.3.6). Catalysed by acyl-CoA oxidase: 127292701, 127292707, 127295278, 127311716, 127313681, 127313684.
2) (2E,6Z,9Z,12Z,15Z,18Z,21Z)-Tetracosaheptaenoyl-CoA => (3R,6Z,9Z,12Z,15Z,18Z,21Z)-3-Hydroxytetracosahexaenoyl-CoA. Reaction R07935. No gene is listed for this step.
3) (3R,6Z,9Z,12Z,15Z,18Z,21Z)-3-Hydroxytetracosahexaenoyl-CoA => (6Z,9Z,12Z,15Z,18Z,21Z)-3-Oxotetracosahexaenoyl-CoA. Reaction R07936. No gene is listed for this step.
4) (6Z,9Z,12Z,15Z,18Z,21Z)-3-Oxotetracosahexaenoyl-CoA => (4Z,7Z,10Z,13Z,16Z,19Z)-Docosahexaenoyl-CoA. (4Z,7Z,10Z,13Z,16Z,19Z)-Docosahexaenoyl-CoA + Acetyl-CoA <=> CoA + (6Z,9Z,12Z,15Z,18Z,21Z)-3-Oxotetracosahexaenoyl-CoA (R07937, EC 2.3.1.16). Catalysed by acetyl-CoA acyltransferase 1: 127299276, 127305339.
5) New starting compound: (6Z,9Z,12Z,15Z,18Z)-Tetracosapentaenoyl-CoA => (2E,6Z,9Z,12Z,15Z,18Z)-Tetracosahexaenoyl-CoA. (6Z,9Z,12Z,15Z,18Z)-Tetracosapentaenoyl-CoA + Oxygen <=> (2E,6Z,9Z,12Z,15Z,18Z)-Tetracosahexaenoyl-CoA + Hydrogen peroxide (R07950, EC 1.3.3.6). Catalysed by acyl-CoA oxidase: 127292701, 127292707, 127295278, 127311716, 127313681, 127313684.
6) (2E,6Z,9Z,12Z,15Z,18Z)-Tetracosahexaenoyl-CoA => (3R,6Z,9Z,12Z,15Z,18Z)-3-Hydroxytetracosapentaenoyl-CoA. Reaction R07951. No gene is listed for this step.
7) (3R,6Z,9Z,12Z,15Z,18Z)-3-Hydroxytetracosapentaenoyl-CoA => (6Z,9Z,12Z,15Z,18Z)-3-Oxotetracosapentaenoyl-CoA. Reaction R07952. No gene is listed for this step.
8) (6Z,9Z,12Z,15Z,18Z)-3-Oxotetracosapentaenoyl-CoA => (4Z,7Z,10Z,13Z,16Z)-Docosapentaenoyl-CoA. (4Z,7Z,10Z,13Z,16Z)-Docosapentaenoyl-CoA + Acetyl-CoA <=> CoA + (6Z,9Z,12Z,15Z,18Z)-3-Oxotetracosapentaenoyl-CoA (R07953, EC 2.3.1.16). Catalysed by acetyl-CoA acyltransferase 1: 127299276, 127305339.

[Reaction sequence 109 (genes listed for only part of it)]
1) 3-Methyl-2-oxobutanoic acid <=> 2-Dehydropantoate. Reaction R01226 (127341963), as in step 2 of reaction sequence 107.
2) 2-Dehydropantoate <=> (R)-Pantoate. Reaction R02472. No gene is listed for this step.
3) New starting compound: Spermine <=> 3-Aminopropanal. Spermine + Oxygen + H2O <=> Spermidine + 3-Aminopropanal + Hydrogen peroxide (R09076, EC 1.5.3.16, 1.5.3.17). Catalysed by spermine oxidase: 127343565; polyamine oxidase: 127297081, 127297082, 127313076, 127317260, 127331799; polyamine oxidase: 127337065, 127337225, 127337227.
4) 3-Aminopropanal <=> beta-Alanine. 3-Aminopropanal + NAD+ + H2O <=> beta-Alanine + NADH + H+ (R00904, EC 1.2.1.3). Catalysed by aldehyde dehydrogenase (NAD+): 127294803, 127299665, 127306282, 127306899, 127306903, 127317280, 127331418, 127335770; aldehyde dehydrogenase family 7 member A1: 127301419.
5) (R)-Pantoate + beta-Alanine <=> Pantothenate. Reaction R02473 (127295603, 127323541), as in step 5 of reaction sequence 107.

[Reaction sequence 110]
1) Chorismate <=> Prephenate. Reaction R01715 (127308092, 127318576, 127343705, 139833119), as in step 1 of reaction sequence 62.
2) Prephenate <=> Phenylpyruvate. Prephenate <=> Phenylpyruvate + H2O + CO2 (R01373, EC 4.2.1.51, 4.2.1.91). Catalysed by arogenate/prephenate dehydratase: 127295871, 127303047, 127306838, 127331265, 127331327, 127334681, 127334683, 127334686.
3) Phenylpyruvate <=> L-Phenylalanine. L-Phenylalanine + 2-Oxoglutarate <=> Phenylpyruvate + L-Glutamate (R00694, EC 2.6.1.1, 2.6.1.5, 2.6.1.9). Catalysed by aspartate aminotransferase, chloroplastic: 127305154; tyrosine aminotransferase: 127295420, 127305733, 127313798, 127317529; histidinol-phosphate aminotransferase: 127306471; aspartate aminotransferase, cytoplasmic: 127343967; aspartate aminotransferase, mitochondrial: 127314098, 127321011; bifunctional aspartate aminotransferase and glutamate/aspartate-prephenate aminotransferase: 127323909.

[Reaction sequence 111 (genes listed for only part of it)]
1) L-Methionine <=> S-Adenosyl-L-methionine. Reaction R00177 (127327031, 127327149, 127342606), as in step 1 of reaction sequence 18.
2) S-Adenosyl-L-methionine <=> S-Adenosyl-L-homocysteine. S-Adenosyl-L-methionine + DNA cytosine <=> S-Adenosyl-L-homocysteine + 5-Methylcytosine in DNA (R04858, EC 2.1.1.37). Catalysed by DNA (cytosine-5)-methyltransferase 1: 127292378, 127295920, 127296284, 127311321, 127312223, 127312617, 127312632, 127315963, 127316310, 127316749, 127317404, 127317563, 127319154, 127319197, 127321970, 127323878, 127325795, 127325819, 139829887; DNA (cytosine-5)-methyltransferase 3: 127348086.
3) S-Adenosyl-L-homocysteine <=> L-Homocysteine. S-Adenosyl-L-homocysteine + H2O <=> Adenosine + L-Homocysteine (R00192, EC 3.13.2.1). Catalysed by adenosylhomocysteinase: 127308916, 127308951.
4) L-Serine + L-Homocysteine <=> L-Cystathionine. Reaction R01290. No gene is listed for this step.

[Reaction sequence 112 (genes listed for only part of it)]
1) 1-Phosphatidyl-D-myo-inositol <=> 1-Phosphatidyl-1D-myo-inositol 4-phosphate. ATP + 1-Phosphatidyl-D-myo-inositol <=> ADP + 1-Phosphatidyl-1D-myo-inositol 4-phosphate (R03361, EC 2.7.1.67). Catalysed by phosphatidylinositol 4-kinase A: 127293192; phosphatidylinositol 4-kinase B: 127294110.
2) 1-Phosphatidyl-1D-myo-inositol 4-phosphate <=> 1-Phosphatidyl-D-myo-inositol 4,5-bisphosphate. ATP + 1-Phosphatidyl-1D-myo-inositol 4-phosphate <=> ADP + 1-Phosphatidyl-D-myo-inositol 4,5-bisphosphate (R03469, EC 2.7.1.68). Catalysed by 1-phosphatidylinositol-4-phosphate 5-kinase: 127292679, 127293244, 127293276, 127294117, 127294750, 127296145, 127299704, 127305531, 127317675, 127317754, 127321603, 127331777, 127332166.
3) 1-Phosphatidyl-D-myo-inositol 4,5-bisphosphate <=> D-myo-Inositol 1,4,5-trisphosphate. 1-Phosphatidyl-D-myo-inositol 4,5-bisphosphate + H2O <=> D-myo-Inositol 1,4,5-trisphosphate + 1,2-Diacyl-sn-glycerol (R03435, EC 3.1.4.11). Catalysed by phosphatidylinositol phospholipase C, delta: 127295847, 127300194, 127331346, 127344834.
4) D-myo-Inositol 1,4,5-trisphosphate <=> 1D-myo-Inositol 1,3,4,5-tetrakisphosphate. Reaction R03433. No gene is listed for this step.

[Reaction sequence 113 (genes listed for only part of it)]
1) D-Ribulose 5-phosphate <=> D-Arabinose 5-phosphate. D-Arabinose 5-phosphate <=> D-Ribulose 5-phosphate (R01530, EC 5.3.1.13). Catalysed by arabinose-5-phosphate isomerase: 127308259.
2) D-Arabinose 5-phosphate <=> 3-Deoxy-D-manno-octulosonate 8-phosphate. 3-Deoxy-D-manno-octulosonate 8-phosphate + Orthophosphate <=> Phosphoenolpyruvate + D-Arabinose 5-phosphate + H2O (R03254, EC 2.5.1.55). Catalysed by 2-dehydro-3-deoxyphosphooctonate aldolase (KDO 8-P synthase): 127300745, 127345530.
3) 3-Deoxy-D-manno-octulosonate 8-phosphate <=> 3-Deoxy-D-manno-octulosonate. Reaction R03350. No gene is listed for this step.
4) 3-Deoxy-D-manno-octulosonate <=> CMP-3-deoxy-D-manno-octulosonate. CTP + 3-Deoxy-D-manno-octulosonate <=> Diphosphate + CMP-3-deoxy-D-manno-octulosonate (R03351, EC 2.7.7.38). Catalysed by 3-deoxy-manno-octulosonate cytidylyltransferase (CMP-KDO synthetase): 127327549.

[Reaction sequence 114 (genes listed for only part of it)]
1) Pyruvate <=> (R)-2-Methylmalate. Reaction R07399. No gene is listed for this step.
2) (R)-2-Methylmalate <=> 2-Methylmaleate. (R)-2-Methylmalate <=> 2-Methylmaleate + H2O (R03896, EC 4.2.1.35). Catalysed by 3-isopropylmalate/(R)-2-methylmalate dehydratase large subunit: 127308619; 3-isopropylmalate/(R)-2-methylmalate dehydratase small subunit: 127306823.
3) 2-Methylmaleate <=> D-erythro-3-Methylmalate. 2-Methylmaleate + H2O <=> D-erythro-3-Methylmalate (R03898, EC 4.2.1.35). Catalysed by 3-isopropylmalate/(R)-2-methylmalate dehydratase large subunit: 127308619; 3-isopropylmalate/(R)-2-methylmalate dehydratase small subunit: 127306823.
4) D-erythro-3-Methylmalate <=> 2-Oxobutanoate. 2-Oxobutanoate + CO2 + NADH + H+ <=> D-erythro-3-Methylmalate + NAD+ (R00994, EC 1.1.1.85). Catalysed by 3-isopropylmalate dehydrogenase: 127336645, 127340696.

[Reaction sequence 115 (genes listed for only part of it)]
1) D-Galactose <=> alpha-D-Galactose (R10619, EC 5.1.3.3). Catalysed by aldose 1-epimerase: 127293366, 127306183, 127326175, 127332305, 127335101, 127335102, 127335103, 127335104, 127335105, 127335106, 127335107.
2) alpha-D-Galactose <=> alpha-D-Galactose 1-phosphate. Reaction R01092. No gene is listed for this step.
3) alpha-D-Galactose 1-phosphate + UDP-glucose <=> UDP-alpha-D-galactose + D-Glucose 1-phosphate. UDP-glucose + alpha-D-Galactose 1-phosphate <=> D-Glucose 1-phosphate + UDP-alpha-D-galactose (R00955, EC 2.7.7.12). Catalysed by UDPglucose--hexose-1-phosphate uridylyltransferase: 127323484.
4) UDP-alpha-D-galactose <=> UDP-glucose. UDP-glucose <=> UDP-alpha-D-galactose (R00291, EC 5.1.3.2). Catalysed by UDP-glucose 4-epimerase: 127300661, 127300861, 127302532, 127327937.

[Reaction sequence 116 (genes listed for only part of it)]
1) Keratan sulfate <=> (Gal)2 (GlcNAc)2 (S)3. Reaction R07805. No gene is listed for this step.
2) (Gal)2 (GlcNAc)2 (S)3 <=> (Gal)2 (GlcNAc)2 (S)2. Reaction R07806. No gene is listed for this step.
3) (Gal)2 (GlcNAc)2 (S)2 <=> (Gal)1 (GlcNAc)2 (S)2. G01977 + H2O <=> G13073 + D-Galactose (R07807, EC 3.2.1.23). Catalysed by beta-galactosidase: 127325058.
4) (Gal)1 (GlcNAc)2 (S)2 <=> (Gal)1 (GlcNAc)2 (S)1. Reaction R07808. No gene is listed for this step.
5) (Gal)1 (GlcNAc)2 (S)1 <=> (Gal)1 (GlcNAc)1 (S)1. G13074 + H2O <=> G01391 + N-Acetyl-D-glucosamine (R07809, EC 3.2.1.52). Catalysed by hexosaminidase: 127296465, 127313725, 127330069, 127335241, 127343226, 127345102.
* Alternative to steps 4-5: (Gal)1 (GlcNAc)2 (S)2 <=> (Gal)1 (GlcNAc)1 (S)1. G13073 + H2O <=> G01391 + N-Acetyl-D-glucosamine 6-sulfate (R07810, EC 3.2.1.52). Catalysed by hexosaminidase: 127296465, 127313725, 127330069, 127335241, 127343226, 127345102.

[Reaction sequence 117 (genes listed for only part of it)]
1) Betaine <=> N,N-Dimethylglycine. Reaction R13016. No gene is listed for this step.
2) N,N-Dimethylglycine <=> Sarcosine. Reaction R01564 or R01565 or R13028. No gene is listed for this step.
3) Sarcosine <=> Glycine. Sarcosine + H2O + Oxygen <=> Glycine + Formaldehyde + Hydrogen peroxide (R00610, EC 1.5.3.1). Catalysed by sarcosine oxidase / L-pipecolate oxidase: 127301804, 127302209, 127302210, 127312233.
4) Glycine <=> L-Serine. Reaction R00945 (127293668, 127295011, 127327809, 127344183, 127345899), as in step 6 of reaction sequence 15.
5) L-Serine <=> Pyruvate. L-Serine <=> Pyruvate + Ammonia (R00220, EC 4.3.1.19). Catalysed by threonine dehydratase: 127293167.

[Reaction sequence 118 (genes listed for only part of it)]
1) C22970 <=> C22971. C22970 + H2O <=> C22971 + Hexadecanoic acid (R13398, EC 3.-.-.-). Catalysed by GPI inositol-deacylase: 127300462.
2) C22971 <=> C22963. C22971 + H2O <=> C22963 + Ethanolamine phosphate (R13399, EC 3.1.-.-). Catalysed by ethanolamine phosphate phosphodiesterase: 127317621, 127332402.
3) C22963 <=> C22964. C22963 + H2O <=> C22964 + Unsaturated fatty acid (R13394, EC 3.1.1.-). Catalysed by post-GPI attachment to proteins factor 3: 127297354, 127326150.
4) C22964 <=> C22965. Reaction R13396. No gene is listed for this step.

[Reaction sequence 119 (genes listed for only part of it)]
1) Choline <=> Choline phosphate. ATP + Choline <=> ADP + Choline phosphate (R01021, EC 2.7.1.32). Catalysed by choline/ethanolamine kinase: 127325528, 127341621, 127343607.
2) Choline phosphate <=> CDP-choline. CTP + Choline phosphate <=> Diphosphate + CDP-choline (R01890, EC 2.7.7.15). Catalysed by choline-phosphate cytidylyltransferase: 127307977, 127312325.
3) CDP-choline <=> Phosphatidylcholine. Reaction R01321. No gene is listed for this step.

[Reaction sequence 120 (genes listed for only part of it)]
1) Phosphatidate <=> CDP-diacylglycerol. CTP + Phosphatidate <=> Diphosphate + CDP-diacylglycerol (R01799, EC 2.7.7.41). Catalysed by phosphatidate cytidylyltransferase: 127321613, 127341465, 127343951.
2) CDP-diacylglycerol <=> Phosphatidylserine. Reaction R01800. No gene is listed for this step.
3) Phosphatidylserine <=> Phosphatidylethanolamine. Phosphatidylserine <=> Phosphatidylethanolamine + CO2 (R02055, EC 4.1.1.65). Catalysed by phosphatidylserine decarboxylase: 127297466, 127345940.

[Reaction sequence 121]
1) Starch <=> D-Glucose 1-phosphate. Starch + Orthophosphate <=> Amylose + D-Glucose 1-phosphate (R02111, EC 2.4.1.1). Catalysed by glycogen phosphorylase: 127292765, 127344431; 4-alpha-glucanotransferase: 127331733, 127332063.
2) D-Glucose 1-phosphate <=> D-Glucose 6-phosphate (R08639, EC 5.4.2.2). Catalysed by phosphoglucomutase: 127293177, 127303631.

[Reaction sequence 122]
1) p-Coumaroyl-CoA <=> Isoliquiritigenin. p-Coumaroyl-CoA + 3 Malonyl-CoA + NADPH + H+ <=> Isoliquiritigenin + 4 CoA + 3 CO2 + NADP+ + H2O (R06568, EC 2.3.1.170). Catalysed by chalcone synthase: 127292658, 127292660, 127292662, 127292664, 127294961.
2) Isoliquiritigenin <=> Liquiritigenin (R06556, EC 5.5.1.6). Catalysed by chalcone isomerase: 127292143, 127300065.

[Further reactions]
* trans-Hex-2-enoyl-CoA <=> Hexanoyl-CoA. trans-Hex-2-enoyl-CoA + NADPH + H+ <=> Hexanoyl-CoA + NADP+ (R06985, EC 1.3.1.38). Catalysed by mitochondrial enoyl-[acyl-carrier protein] reductase / trans-2-enoyl-CoA reductase: 127298412, 127300214.
* trans-Oct-2-enoyl-CoA <=> Octanoyl-CoA. Octanoyl-CoA + NADP+ <=> trans-Oct-2-enoyl-CoA + NADPH + H+ (R03776, EC 1.3.1.38). Catalysed by mitochondrial enoyl-[acyl-carrier protein] reductase / trans-2-enoyl-CoA reductase: 127298412, 127300214.
* trans-Dec-2-enoyl-CoA <=> Decanoyl-CoA. Decanoyl-CoA + NADP+ <=> trans-Dec-2-enoyl-CoA + NADPH + H+ (R04753, EC 1.3.1.38). Catalysed by mitochondrial enoyl-[acyl-carrier protein] reductase / trans-2-enoyl-CoA reductase: 127298412, 127300214.
* 2-trans-Dodecenoyl-CoA <=> Lauroyl-CoA. Lauroyl-CoA + NADP+ <=> 2-trans-Dodecenoyl-CoA + NADPH + H+ (R03856, EC 1.3.1.38). Catalysed by mitochondrial enoyl-[acyl-carrier protein] reductase / trans-2-enoyl-CoA reductase: 127298412, 127300214.
* trans-Tetradec-2-enoyl-CoA <=> Tetradecanoyl-CoA. Tetradecanoyl-CoA + NADP+ <=> trans-Tetradec-2-enoyl-CoA + NADPH + H+ (R03989, EC 1.3.1.38). Catalysed by mitochondrial enoyl-[acyl-carrier protein] reductase / trans-2-enoyl-CoA reductase: 127298412, 127300214.
* trans-Hexadec-2-enoyl-CoA <=> Palmitoyl-CoA. Palmitoyl-CoA + NADP+ <=> trans-Hexadec-2-enoyl-CoA + NADPH + H+ (R01278, EC 1.3.1.38). Catalysed by mitochondrial enoyl-[acyl-carrier protein] reductase / trans-2-enoyl-CoA reductase: 127298412, 127300214.
* Zymosterol <=> Fecosterol. S-Adenosyl-L-methionine + Zymosterol <=> S-Adenosyl-L-homocysteine + Fecosterol (R04427, EC 2.1.1.41). Catalysed by sterol 24-C-methyltransferase: 127292258, 127323344.
* Succinate semialdehyde <=> 4-Hydroxybutanoic acid. 4-Hydroxybutanoic acid + NADP+ <=> Succinate semialdehyde + H+ + NADPH (R09281, EC 1.1.1.-). Catalysed by glyoxylate/succinic semialdehyde reductase: 127334449, 127342710.
* Citrate <=> Acetyl-CoA. ATP + Citrate + CoA <=> ADP + Orthophosphate + Acetyl-CoA + Oxaloacetate (R00352, EC 2.3.3.8). Catalysed by ATP citrate (pro-S)-lyase: 127294597, 127299229, 127342615.
* 2-Oxoglutarate <=> L-Glutamate. L-Glutamate + NADP+ + H2O <=> 2-Oxoglutarate + Ammonia + NADPH + H+ (R00248, EC 1.4.1.3, 1.4.1.4). Catalysed by glutamate dehydrogenase (NAD(P)+): 127292431, 127335795; glutamate dehydrogenase (NADP+): 127318361.
* Isopentenyl phosphate <=> Isopentenyl diphosphate. ATP + Isopentenyl phosphate <=> ADP + Isopentenyl diphosphate (R10093, EC 2.7.4.26). Catalysed by isopentenyl phosphate kinase: 127339871, 127343703.

Name of this pathway: Metabolic pathways - Lolium perenne (perennial ryegrass)
KEGG pathway lper01100
